Pathway: Metabolic pathways - Aureimonas altamirensis (part 6 of 6)
KEGG pathway aalm01100
Organism: Aureimonas altamirensis (Prokaryotes > Bacteria > Alphaproteobacteria > Aureimonas)
Projected from a reference pathway through KEGG orthologs, so not all of it need apply to this organism.
Only part of this genome's gene assignments is listed here.

## Further reactions
- O-Phospho-L-serine <=> L-Cysteine. O-Phospho-L-serine + Hydrogen sulfide <=> L-Cysteine + Orthophosphate (R07274, EC 2.5.1.47). Catalysed by cysteine synthase: LUX29_15695.
- Thymine <=> Thymidine. Thymidine + Orthophosphate <=> Thymine + 2-Deoxy-D-ribose 1-phosphate (R01570, EC 2.4.2.4). Catalysed by thymidine phosphorylase: deoA (LUX29_19770).
- dTTP <=> dTMP. dTTP + H2O <=> dTMP + Diphosphate (R11323, EC 3.6.1.9). Catalysed by nucleoside triphosphate diphosphatase: mazG.
- Thymidine <=> dTMP. dTMP + H2O <=> Thymidine + Orthophosphate (R01569, EC 3.1.3.5). Catalysed by 5'/3'-nucleotidase: surE.
- 3-Hydroxypimeloyl-CoA <=> 3-Oxopimeloyl-CoA. 3-Hydroxypimeloyl-CoA + NAD+ <=> 3-Oxopimeloyl-CoA + NADH + H+ (R05305, EC 1.1.1.35). Catalysed by 3-hydroxyacyl-CoA dehydrogenase / enoyl-CoA hydratase / 3-hydroxybutyryl-CoA epimerase: LUX29_09240, LUX29_18775.
- (S)-Ureidoglycine <=> (S)-Ureidoglycolate. (S)-Ureidoglycine + H2O <=> (S)-Ureidoglycolate + Ammonia (R05554, EC 3.5.3.26). Catalysed by (S)-ureidoglycine aminohydrolase: LUX29_12940.
- (S)-Ureidoglycolate <=> Urea. (S)-Ureidoglycolate <=> Glyoxylate + Urea (R00776, EC 4.3.2.3). Catalysed by ureidoglycolate lyase: LUX29_01435.
- Urea-1-carboxylate <=> CO2. Urea-1-carboxylate + H2O <=> 2 CO2 + 2 Ammonia (R00005, EC 3.5.1.54). Catalysed by allophanate hydrolase: atzF (LUX29_14220).
- Urea <=> HCO3-. Urea + 2 H2O <=> HCO3- + 2 Ammonia (R13420, EC 3.5.1.5). Catalysed by urease subunit alpha: ureC (LUX29_19025); urease subunit gamma: ureA (LUX29_19035).
- HCO3- <=> CO2. HCO3- + H+ <=> CO2 + H2O (R10092, EC 4.2.1.1). Catalysed by carbonic anhydrase: LUX29_02810.
- Starch <=> Dextrin. Starch <=> Dextrin + Maltose (R02112, EC 3.2.1.1). Catalysed by maltose alpha-D-glucosyltransferase / alpha-amylase: treS (LUX29_06685).
- Maltodextrin <=> Maltose. Maltodextrin + H2O <=> Maltose (R11262, EC 3.2.1.1). Catalysed by maltose alpha-D-glucosyltransferase / alpha-amylase: treS.
- Maltose <=> alpha,alpha-Trehalose (R01557, EC 5.4.99.16). Catalysed by maltose alpha-D-glucosyltransferase / alpha-amylase: treS.
- Maltose <=> D-Glucose. Amylose + n D-Glucose <=> n Maltose (R05196, EC 2.4.1.25). Catalysed by 4-alpha-glucanotransferase: malQ.
- Reduced FMN <=> FMN. Reduced FMN + NADP+ <=> FMN + NADPH + H+ (R05706, EC 1.5.1.38). Catalysed by FMN reductase: msuE.
- S-(Hydroxymethyl)glutathione <=> S-Formylglutathione. S-(Hydroxymethyl)glutathione + NAD+ <=> S-Formylglutathione + NADH + H+ (R06983, EC 1.1.1.284). Catalysed by S-(hydroxymethyl)glutathione dehydrogenase / alcohol dehydrogenase: LUX29_03490.
- S-Formylglutathione <=> Formate. S-Formylglutathione + H2O <=> Formate + Glutathione (R00527, EC 3.1.2.12). Catalysed by S-formylglutathione hydrolase: fghA (LUX29_03495).
- 5,6,7,8-Tetrahydromethanopterin + Formaldehyde <=> 5,10-Methylenetetrahydromethanopterin. 5,6,7,8-Tetrahydromethanopterin + Formaldehyde <=> 5,10-Methylenetetrahydromethanopterin + H2O (R08058, EC 4.2.1.147). Catalysed by 5,6,7,8-tetrahydromethanopterin hydro-lyase: fae (LUX29_06520).
- Molybdoenzyme molybdenum cofactor <=> Guanylyl molybdenum cofactor. Molybdoenzyme molybdenum cofactor + GTP <=> Guanylyl molybdenum cofactor + Diphosphate (R11581, EC 2.7.7.77). Catalysed by molybdenum cofactor guanylyltransferase: LUX29_15650.
- 5-Oxoproline <=> L-Glutamate. ATP + 5-Oxoproline + 2 H2O <=> ADP + Orthophosphate + L-Glutamate (R00251, EC 3.5.2.9). Catalysed by 5-oxoprolinase (ATP-hydrolysing) subunit A: pxpA (LUX29_12220), pxpA (LUX29_12275).
- Propanoate <=> Propanoyl-CoA. ATP + Propanoate + CoA <=> AMP + Diphosphate + Propanoyl-CoA (R00925, EC 6.2.1.1). Catalysed by acetyl-CoA synthetase: acs.
- Propanoate <=> Propanoyl phosphate. ATP + Propanoate <=> ADP + Propanoyl phosphate (R01353, EC 2.7.2.1). Catalysed by acetate kinase: LUX29_22355.
- myo-Inositol 4-phosphate <=> myo-Inositol. myo-Inositol 4-phosphate + H2O <=> myo-Inositol + Orthophosphate (R01186, EC 3.1.3.25). Catalysed by myo-inositol-1(or 4)-monophosphatase: LUX29_20885.
- Glycerone <=> Glycerone phosphate. Phosphoenolpyruvate + Glycerone <=> Pyruvate + Glycerone phosphate (R01012, EC 2.7.1.121). Catalysed by phosphoenolpyruvate---glycerone phosphotransferase subunit DhaK: dhaK (LUX29_14435); phosphoenolpyruvate---glycerone phosphotransferase subunit DhaL: LUX29_01725, dhaL (LUX29_14440).
- 3,4-Dihydroxymandelaldehyde <=> 3,4-Dihydroxyphenylethyleneglycol. 3,4-Dihydroxyphenylethyleneglycol + NAD+ <=> 3,4-Dihydroxymandelaldehyde + NADH + H+ (R04880, EC 1.1.1.1). Catalysed by S-(hydroxymethyl)glutathione dehydrogenase / alcohol dehydrogenase: LUX29_03490; alcohol dehydrogenase, propanol-preferring: LUX29_13465.
- Creatinine <=> Creatine. Creatinine + H2O <=> Creatine (R01884, EC 3.5.2.10). Catalysed by creatinine amidohydrolase: LUX29_20980.
- N-Methylhydantoin <=> N-Carbamoylsarcosine. ATP + N-Methylhydantoin + 2 H2O <=> ADP + Orthophosphate + N-Carbamoylsarcosine (R03187, EC 3.5.2.14). Catalysed by N-methylhydantoinase A: LUX29_10030.
- 3'-Phosphoadenylyl sulfate <=> Adenylyl sulfate. 3'-Phosphoadenylyl sulfate + H2O <=> Adenylyl sulfate + Orthophosphate (R00508, EC 3.1.3.7). Catalysed by 3'(2'), 5'-bisphosphate nucleotidase: cysQ (LUX29_08415).
- Arabinan <=> L-Arabinose. Arabinan + H2O <=> Arabinan + L-Arabinose (R01762, EC 3.2.1.55). Catalysed by alpha-L-arabinofuranosidase: LUX29_01000.
- sn-Glycerol 3-phosphate <=> Glycerol. ATP + Glycerol <=> ADP + sn-Glycerol 3-phosphate (R00847, EC 2.7.1.30). Catalysed by glycerol kinase: glpK (LUX29_19110).
- sn-Glycerol 3-phosphate <=> 1-Acyl-sn-glycerol 3-phosphate. Acyl phosphate + sn-Glycerol 3-phosphate <=> 1-Acyl-sn-glycerol 3-phosphate + Orthophosphate (R12241, EC 2.3.1.275). Catalysed by acyl phosphate:glycerol-3-phosphate acyltransferase: plsY (LUX29_11485).
- 1,2-Diacyl-sn-glycerol <=> Phosphatidate. ATP + 1,2-Diacyl-sn-glycerol <=> ADP + Phosphatidate (R02240, EC 2.7.1.107). Catalysed by diacylglycerol kinase (ATP): LUX29_17090.
- N-Acetyl-D-glucosamine 6-phosphate <=> D-Glucosamine 6-phosphate. N-Acetyl-D-glucosamine 6-phosphate + H2O <=> D-Glucosamine 6-phosphate + Acetate (R02059, EC 3.5.1.25). Catalysed by N-acetylglucosamine-6-phosphate deacetylase: nagA (LUX29_13970).
- 5-Dehydro-4-deoxy-D-glucuronate <=> (4S)-4,6-Dihydroxy-2,5-dioxohexanoate (R04383, EC 5.3.1.17). Catalysed by 4-deoxy-L-threo-5-hexosulose-uronate ketol-isomerase: kduI (LUX29_05725).
- Ethanolamine <=> Acetaldehyde. Ethanolamine <=> Acetaldehyde + Ammonia (R00749, EC 4.3.1.7). Catalysed by ethanolamine ammonia-lyase small subunit: eutC (LUX29_09885).
- CDP-diacylglycerol <=> Phosphatidylglycerophosphate. CDP-diacylglycerol + sn-Glycerol 3-phosphate <=> CMP + Phosphatidylglycerophosphate (R01801, EC 2.7.8.5). Catalysed by CDP-diacylglycerol---glycerol-3-phosphate 3-phosphatidyltransferase: pgsA (LUX29_15405).
- Cardiolipin <=> Phosphatidylglycerol. 2 Phosphatidylglycerol <=> Cardiolipin + Glycerol (R07390, EC 2.7.8.-). Catalysed by cardiolipin synthase A/B: cls (LUX29_02435), cls (LUX29_17300).
- D-Glucose 6-phosphate <=> D-Glucose. ATP + D-Glucose <=> ADP + D-Glucose 6-phosphate (R00299, EC 2.7.1.2). Catalysed by glucokinase: LUX29_21970.
- D-Glucose 6-phosphate <=> D-Fructose 6-phosphate (R00771, EC 5.3.1.9). Catalysed by glucose-6-phosphate isomerase: pgi.
- D-Ornithine <=> 5-Amino-2-oxopentanoic acid. D-Ornithine + 2-Oxo acid <=> 5-Amino-2-oxopentanoic acid + D-Amino acid (R02459, EC 2.6.1.21). Catalysed by D-alanine transaminase: LUX29_17465.
- Glutathione <=> Cys-Gly. Glutathione + H2O <=> Cys-Gly + L-Glutamate (R00494, EC 3.4.19.13). Catalysed by gamma-glutamyltranspeptidase / glutathione hydrolase: LUX29_05680.
- Cys-Gly <=> Glycine + L-Cysteine. Cys-Gly + H2O <=> L-Cysteine + Glycine (R00899, EC 3.4.11.2). Catalysed by aminopeptidase N: pepN (LUX29_17700).
- Glutathione <=> (5-L-Glutamyl)-L-amino acid. Glutathione + L-Amino acid <=> Cys-Gly + (5-L-Glutamyl)-L-amino acid (R01262, EC 2.3.2.2). Catalysed by gamma-glutamyltranspeptidase / glutathione hydrolase: LUX29_05680.
- Glutathione <=> R-S-Glutathione. RX + Glutathione <=> Halide + R-S-Glutathione (R03522, EC 2.5.1.18). Catalysed by glutathione S-transferase: LUX29_01395, LUX29_05225, LUX29_06965, LUX29_07125, LUX29_11535.
- R-S-Glutathione <=> R-S-Cysteinylglycine. R-S-Glutathione + H2O <=> R-S-Cysteinylglycine + L-Glutamate (R03916, EC 2.3.2.2). Catalysed by gamma-glutamyltranspeptidase / glutathione hydrolase: LUX29_05680.
- R-S-Cysteinylglycine <=> S-Substituted L-cysteine. R-S-Cysteinylglycine + H2O <=> S-Substituted L-cysteine + Glycine (R04951, EC 3.4.11.2). Catalysed by aminopeptidase N: pepN.
- Glutathione disulfide <=> Glutathione. 2 Glutathione + NADP+ <=> Glutathione disulfide + NADPH + H+ (R00115, EC 1.8.1.7). Catalysed by glutathione reductase (NADPH): gor (LUX29_15895).
- Nitroalkane <=> Nitrite. Ethylnitronate + Oxygen + Reduced FMN <=> Acetaldehyde + Nitrite + FMN + H2O (R00025, EC 1.13.12.16). Catalysed by nitronate monooxygenase: LUX29_09680.
- Peptide <=> L-Proline. Peptide + H2O <=> L-Proline + Peptide (R00135, EC 3.4.11.5). Catalysed by proline iminopeptidase: pip (LUX29_17500).
- (R)-Malate <=> Pyruvate. (R)-Malate + NAD+ <=> Pyruvate + CO2 + NADH + H+ (R00215, EC 1.1.1.83). Catalysed by tartrate dehydrogenase/decarboxylase / D-malate dehydrogenase: LUX29_01660, LUX29_14425, LUX29_18420.
- 4-Hydroxy-2-oxoglutarate <=> Glyoxylate. 4-Hydroxy-2-oxoglutarate <=> Pyruvate + Glyoxylate (R00470, EC 4.1.3.42). Catalysed by 2-dehydro-3-deoxyphosphogluconate aldolase / (4S)-4-hydroxy-2-oxoglutarate aldolase: eda.
- Formamide <=> Ammonia. Formamide + H2O <=> Formate + Ammonia (R00524, EC 3.5.1.49). Catalysed by formamidase: LUX29_13305, LUX29_14245.
- ITP <=> IMP. ITP + H2O <=> IMP + Diphosphate (R00720, EC 3.6.1.66). Catalysed by XTP/dITP diphosphohydrolase: rdgB; nucleoside triphosphate diphosphatase: mazG.
- ITP <=> IDP. ATP + IDP <=> ADP + ITP (R00722, EC 2.7.4.6). Catalysed by nucleoside-diphosphate kinase: ndk.
- Ethanol <=> Acetaldehyde. Ethanol + NAD+ <=> Acetaldehyde + NADH + H+ (R00754, EC 1.1.1.1). Catalysed by S-(hydroxymethyl)glutathione dehydrogenase / alcohol dehydrogenase: LUX29_03490; alcohol dehydrogenase, propanol-preferring: LUX29_13465.
- Acyl-[acyl-carrier protein] <=> trans-2,3-Dehydroacyl-[acyl-carrier protein]. Acyl-[acyl-carrier protein] + NADP+ <=> trans-2,3-Dehydroacyl-[acyl-carrier protein] + NADPH + H+ (R01404, EC 1.3.1.10). Catalysed by enoyl-[acyl-carrier protein] reductase I: fabI.
- Cob(I)alamin <=> Cobamide coenzyme. ATP + Cob(I)alamin <=> Triphosphate + Cobamide coenzyme (R01492, EC 2.5.1.17). Catalysed by cob(I)alamin adenosyltransferase: cobO.
- Deoxycytidine <=> dCMP. dCMP + H2O <=> Deoxycytidine + Orthophosphate (R01664, EC 3.1.3.5). Catalysed by 5'/3'-nucleotidase: surE.
- Pyridoxal <=> Pyridoxamine. Pyridoxamine + H2O + Oxygen <=> Pyridoxal + Ammonia + Hydrogen peroxide (R01710, EC 1.4.3.5). Catalysed by pyridoxamine 5'-phosphate oxidase: pdxH.
- Pyridoxal <=> Pyridoxine. Pyridoxine + Oxygen <=> Pyridoxal + Hydrogen peroxide (R01711, EC 1.4.3.5). Catalysed by pyridoxamine 5'-phosphate oxidase: pdxH.
- (R)-S-Lactoylglutathione <=> (R)-Lactate. (R)-S-Lactoylglutathione + H2O <=> Glutathione + (R)-Lactate (R01736, EC 3.1.2.6). Catalysed by hydroxyacylglutathione hydrolase: gloB (LUX29_04810).
- O-Acetyl-L-homoserine <=> L-Homoserine. Acetyl-CoA + L-Homoserine <=> CoA + O-Acetyl-L-homoserine (R01776, EC 2.3.1.31). Catalysed by homoserine O-acetyltransferase/O-succinyltransferase: LUX29_04790.
- Nicotinamide-beta-riboside <=> Nicotinamide D-ribonucleotide. Nicotinamide D-ribonucleotide + H2O <=> Nicotinamide-beta-riboside + Orthophosphate (R02323, EC 3.1.3.5). Catalysed by 5'/3'-nucleotidase: surE.
- Nicotinamide D-ribonucleotide <=> NAD+. NAD+ + H2O <=> AMP + Nicotinamide D-ribonucleotide (R00103, EC 3.6.1.22, 3.6.1.9). Catalysed by NAD+ diphosphatase: nudC; nucleoside triphosphate diphosphatase: mazG.
- Deoxyuridine <=> dUMP. dUMP + H2O <=> Deoxyuridine + Orthophosphate (R02102, EC 3.1.3.5). Catalysed by 5'/3'-nucleotidase: surE.
- Deoxyuridine <=> Uracil. Deoxyuridine + Orthophosphate <=> Uracil + 2-Deoxy-D-ribose 1-phosphate (R02484, EC 2.4.2.4). Catalysed by thymidine phosphorylase: deoA.
- (R)-Lactaldehyde <=> Methylglyoxal. (R)-Lactaldehyde + NAD+ <=> Methylglyoxal + NADH + H+ (R02527, EC 1.1.1.79). Catalysed by glyoxylate/hydroxypyruvate reductase: LUX29_01670, LUX29_01835, LUX29_08595.
- beta-D-Fructose 6-phosphate <=> alpha-D-Glucose 6-phosphate. alpha-D-Glucose 6-phosphate <=> beta-D-Fructose 6-phosphate (R02740, EC 5.3.1.9). Catalysed by glucose-6-phosphate isomerase: pgi.
- 2-Deoxy-D-ribose 5-phosphate <=> D-Glyceraldehyde 3-phosphate. 2-Deoxy-D-ribose 5-phosphate <=> D-Glyceraldehyde 3-phosphate + Acetaldehyde (R01066, EC 4.1.2.4). Catalysed by deoxyribose-phosphate aldolase: deoC (LUX29_19775).
- (3R)-3-Hydroxyacyl-[acyl-carrier protein] <=> trans-2,3-Dehydroacyl-[acyl-carrier protein]. (3R)-3-Hydroxyacyl-[acyl-carrier protein] <=> trans-2,3-Dehydroacyl-[acyl-carrier protein] + H2O (R10208, EC 4.2.1.59). Catalysed by 3-hydroxyacyl-[acyl-carrier protein] dehydratase / trans-2-decenoyl-[acyl-carrier protein] isomerase: fabA; 3-hydroxyacyl-[acyl-carrier-protein] dehydratase: fabZ.
- UDP-N-acetylmuramoyl-L-alanine <=> UDP-N-acetylmuramoyl-L-alanyl-D-glutamate. ATP + UDP-N-acetylmuramoyl-L-alanine + D-Glutamate <=> ADP + Orthophosphate + UDP-N-acetylmuramoyl-L-alanyl-D-glutamate (R02783, EC 6.3.2.9). Catalysed by UDP-N-acetylmuramoylalanine--D-glutamate ligase: murD (LUX29_10550).
- UDP-N-acetylmuramoyl-L-alanyl-gamma-D-glutamyl-L-lysine <=> UDPMurNAc(oyl-L-Ala-D-gamma-Glu-L-Lys-D-Ala-D-Ala). ATP + UDP-N-acetylmuramoyl-L-alanyl-gamma-D-glutamyl-L-lysine + D-Alanyl-D-alanine <=> ADP + Orthophosphate + UDPMurNAc(oyl-L-Ala-D-gamma-Glu-L-Lys-D-Ala-D-Ala) (R04573, EC 6.3.2.10). Catalysed by UDP-N-acetylmuramoyl-tripeptide--D-alanyl-D-alanine ligase: LUX29_10540.
- UDPMurNAc(oyl-L-Ala-D-gamma-Glu-L-Lys-D-Ala-D-Ala) <=> MurAc(oyl-L-Ala-D-gamma-Glu-L-Lys-D-Ala-D-Ala)-diphospho-undecaprenol. UDPMurNAc(oyl-L-Ala-D-gamma-Glu-L-Lys-D-Ala-D-Ala) + di-trans,poly-cis-Undecaprenyl phosphate <=> UMP + MurAc(oyl-L-Ala-D-gamma-Glu-L-Lys-D-Ala-D-Ala)-diphospho-undecaprenol (R05629, EC 2.7.8.13). Catalysed by phospho-N-acetylmuramoyl-pentapeptide-transferase: mraY.
- MurAc(oyl-L-Ala-D-gamma-Glu-L-Lys-D-Ala-D-Ala)-diphospho-undecaprenol <=> Undecaprenyl-diphospho-N-acetylmuramoyl-(N-acetylglucosamine)-L-alanyl-gamma-D-glutamyl-L-lysyl-D-alanyl-D-alanine. MurAc(oyl-L-Ala-D-gamma-Glu-L-Lys-D-Ala-D-Ala)-diphospho-undecaprenol + UDP-N-acetyl-alpha-D-glucosamine <=> Undecaprenyl-diphospho-N-acetylmuramoyl-(N-acetylglucosamine)-L-alanyl-gamma-D-glutamyl-L-lysyl-D-alanyl-D-alanine + UDP (R05662, EC 2.4.1.227). Catalysed by UDP-N-acetylglucosamine--N-acetylmuramyl-(pentapeptide) pyrophosphoryl-undecaprenol N-acetylglucosamine transferase: murG, LUX29_14100.
- XTP <=> Xanthosine 5'-phosphate. XTP + H2O <=> Xanthosine 5'-phosphate + Diphosphate (R02720, EC 3.6.1.66). Catalysed by XTP/dITP diphosphohydrolase: rdgB.
- Pantetheine <=> Pantetheine 4'-phosphate. ATP + Pantetheine <=> ADP + Pantetheine 4'-phosphate (R02971, EC 2.7.1.33). Catalysed by type I pantothenate kinase: coaA.
- UDP-N-acetylmuramoyl-L-alanine <=> UDP-N-acetylmuramate. ATP + UDP-N-acetylmuramate + L-Alanine <=> ADP + Orthophosphate + UDP-N-acetylmuramoyl-L-alanine (R03193, EC 6.3.2.8). Catalysed by UDP-N-acetylmuramate--alanine ligase: murC (LUX29_10565).
- 2-Carboxy-2,5-dihydro-5-oxofuran-2-acetate <=> 2-Oxo-2,3-dihydrofuran-5-acetate. 2-Carboxy-2,5-dihydro-5-oxofuran-2-acetate <=> 2-Oxo-2,3-dihydrofuran-5-acetate + CO2 (R03470, EC 4.1.1.44). Catalysed by 4-carboxymuconolactone decarboxylase: LUX29_04125, LUX29_13550.
- 2',3'-Cyclic AMP <=> 3'-AMP. 2',3'-Cyclic AMP + H2O <=> 3'-AMP (R03537, EC 3.1.4.16). Catalysed by 2',3'-cyclic-nucleotide 2'-phosphodiesterase / 3'-nucleotidase: LUX29_15710.
- 3'-AMP <=> Adenosine. 3'-AMP + H2O <=> Adenosine + Orthophosphate (R01562, EC 3.1.3.6). Catalysed by 2',3'-cyclic-nucleotide 2'-phosphodiesterase / 3'-nucleotidase: LUX29_15710; 5'/3'-nucleotidase: surE.
- 2',3'-Cyclic UMP <=> 3'-UMP. 2',3'-Cyclic UMP + H2O <=> 3'-UMP (R03538, EC 3.1.4.16). Catalysed by 2',3'-cyclic-nucleotide 2'-phosphodiesterase / 3'-nucleotidase: LUX29_15710.
- 3'-UMP <=> Uridine. 3'-UMP + H2O <=> Uridine + Orthophosphate (R01877, EC 3.1.3.6). Catalysed by 2',3'-cyclic-nucleotide 2'-phosphodiesterase / 3'-nucleotidase: LUX29_15710; 5'/3'-nucleotidase: surE.
- Carbamate <=> Carbamoyl phosphate. ATP + Carbamate <=> ADP + Carbamoyl phosphate (R01395, EC 6.3.5.5). Catalysed by carbamoyl-phosphate synthase large subunit: carB; carbamoyl-phosphate synthase small subunit: carA.
- D-Allose 6-phosphate <=> D-Allulose 6-phosphate (R09030, EC 5.3.1.6). Catalysed by ribose 5-phosphate isomerase B: rpiB.
- Phylloquinone <=> Phylloquinol. Phylloquinone + NADH + H+ <=> Phylloquinol + NAD+ (R03816, EC 1.6.5.2). Catalysed by NAD(P)H dehydrogenase (quinone): wrbA.
- Glutaminyl-tRNA <=> L-Glutamyl-tRNA(Gln). Glutaminyl-tRNA + L-Glutamate + Orthophosphate + ADP <=> L-Glutamyl-tRNA(Gln) + L-Glutamine + ATP + H2O (R03905, EC 6.3.5.7). Catalysed by aspartyl-tRNA(Asn)/glutamyl-tRNA(Gln) amidotransferase subunit B: gatB (LUX29_11520); aspartyl-tRNA(Asn)/glutamyl-tRNA(Gln) amidotransferase subunit C: gatC (LUX29_11510).
- 2',3'-Cyclic CMP <=> 3'-CMP. 2',3'-Cyclic CMP + H2O <=> 3'-CMP (R03929, EC 3.1.4.16). Catalysed by 2',3'-cyclic-nucleotide 2'-phosphodiesterase / 3'-nucleotidase: LUX29_15710.
- 3'-CMP <=> Cytidine. 3'-CMP + H2O <=> Cytidine + Orthophosphate (R02370, EC 3.1.3.6). Catalysed by 2',3'-cyclic-nucleotide 2'-phosphodiesterase / 3'-nucleotidase: LUX29_15710; 5'/3'-nucleotidase: surE.
- 3-Hydroxyisovaleryl-CoA <=> 3-Methylcrotonyl-CoA. 3-Hydroxyisovaleryl-CoA <=> 3-Methylcrotonyl-CoA + H2O (R04137, EC 4.2.1.17). Catalysed by 3-hydroxyacyl-CoA dehydrogenase / enoyl-CoA hydratase / 3-hydroxybutyryl-CoA epimerase: LUX29_09240, LUX29_18775.
- (2S,3S)-3-Hydroxy-2-methylbutanoyl-CoA <=> 2-Methylacetoacetyl-CoA. (2S,3S)-3-Hydroxy-2-methylbutanoyl-CoA + NAD+ <=> 2-Methylacetoacetyl-CoA + NADH + H+ (R04203, EC 1.1.1.35). Catalysed by 3-hydroxyacyl-CoA dehydrogenase / enoyl-CoA hydratase / 3-hydroxybutyryl-CoA epimerase: LUX29_09240, LUX29_18775.
- (2S,3S)-3-Hydroxy-2-methylbutanoyl-CoA <=> 2-Methylbut-2-enoyl-CoA. (2S,3S)-3-Hydroxy-2-methylbutanoyl-CoA <=> 2-Methylbut-2-enoyl-CoA + H2O (R04204, EC 4.2.1.17). Catalysed by 3-hydroxyacyl-CoA dehydrogenase / enoyl-CoA hydratase / 3-hydroxybutyryl-CoA epimerase: LUX29_09240, LUX29_18775.
- L-Selenocystathionine <=> Selenohomocysteine. L-Selenocystathionine + H2O <=> Selenohomocysteine + Ammonia + Pyruvate (R04941, EC 4.4.1.13). Catalysed by cysteine-S-conjugate beta-lyase: metC.
- Selenohomocysteine <=> L-Selenomethionine. Selenohomocysteine + 5-Methyltetrahydropteroyltri-L-glutamate <=> L-Selenomethionine + Tetrahydropteroyltri-L-glutamate (R09365, EC 2.1.1.13). Catalysed by 5-methyltetrahydrofolate--homocysteine methyltransferase: metH.
- L-Selenomethionine <=> Selenomethionyl-tRNA(Met). ATP + L-Selenomethionine + tRNA(Met) <=> AMP + Diphosphate + Selenomethionyl-tRNA(Met) (R04773, EC 6.1.1.10). Catalysed by methionyl-tRNA synthetase: metG (LUX29_13035).
- 2',3'-Cyclic GMP <=> Guanosine 3'-phosphate. 2',3'-Cyclic GMP + H2O <=> Guanosine 3'-phosphate (R05135, EC 3.1.4.16). Catalysed by 2',3'-cyclic-nucleotide 2'-phosphodiesterase / 3'-nucleotidase: LUX29_15710.
- Guanosine 3'-phosphate <=> Guanosine. Guanosine 3'-phosphate + H2O <=> Guanosine + Orthophosphate (R02148, EC 3.1.3.6). Catalysed by 2',3'-cyclic-nucleotide 2'-phosphodiesterase / 3'-nucleotidase: LUX29_15710; 5'/3'-nucleotidase: surE.
- trans-3-Chloroallyl aldehyde <=> trans-3-Chloro-2-propene-1-ol. trans-3-Chloro-2-propene-1-ol + NAD+ <=> trans-3-Chloroallyl aldehyde + NADH + H+ (R05233, EC 1.1.1.1). Catalysed by S-(hydroxymethyl)glutathione dehydrogenase / alcohol dehydrogenase: LUX29_03490; alcohol dehydrogenase, propanol-preferring: LUX29_13465.
- cis-3-Chloroallyl aldehyde <=> cis-3-Chloro-2-propene-1-ol. cis-3-Chloro-2-propene-1-ol + NAD+ <=> cis-3-Chloroallyl aldehyde + NADH + H+ (R05234, EC 1.1.1.1). Catalysed by S-(hydroxymethyl)glutathione dehydrogenase / alcohol dehydrogenase: LUX29_03490; alcohol dehydrogenase, propanol-preferring: LUX29_13465.
- Chloroacetaldehyde <=> 2-Chloroethanol. 2-Chloroethanol + 2 Ferricytochrome cL <=> Chloroacetaldehyde + 2 Ferrocytochrome cL + 2 H+ (R09128, EC 1.1.2.7). Catalysed by methanol dehydrogenase (cytochrome c) subunit 1: LUX29_19310.
- Cyanuric acid <=> 1-Carboxybiuret. Cyanuric acid + H2O <=> 1-Carboxybiuret (R12332, EC 3.5.2.15). Catalysed by cyanuric acid amidohydrolase: LUX29_03260.
- Cobalt-precorrin 3 <=> Cobalt-precorrin 4. Cobalt-precorrin 3 + S-Adenosyl-L-methionine <=> Cobalt-precorrin 4 + S-Adenosyl-L-homocysteine (R05809, EC 2.1.1.131). Catalysed by cobalt-precorrin 5A hydrolase / cobalt-factor III methyltransferase / precorrin-3B C17-methyltransferase: cobJ.
- (R,R)-Tartaric acid <=> 2-Hydroxy-3-oxosuccinate. (R,R)-Tartaric acid + NAD+ <=> 2-Hydroxy-3-oxosuccinate + NADH + H+ (R06180, EC 1.1.1.93). Catalysed by tartrate dehydrogenase/decarboxylase / D-malate dehydrogenase: LUX29_01660, LUX29_14425, LUX29_18420.
- Ethanol <=> Acetaldehyde. Ethanol + 2 Ferricytochrome cL <=> Acetaldehyde + 2 Ferrocytochrome cL + 2 H+ (R09127, EC 1.1.2.7). Catalysed by methanol dehydrogenase (cytochrome c) subunit 1: LUX29_19310.
- (S)-2-Aminobutanoate <=> 2-Oxobutanoate. (S)-2-Aminobutanoate + 2-Oxoglutarate <=> 2-Oxobutanoate + L-Glutamate (R10991, EC 2.6.1.42). Catalysed by branched-chain amino acid aminotransferase: LUX29_08360.
- gamma-L-Glutamyl-L-2-aminobutyrate <=> Ophthalmate. ATP + gamma-L-Glutamyl-L-2-aminobutyrate + Glycine <=> ADP + Orthophosphate + Ophthalmate (R10994, EC 6.3.2.3). Catalysed by glutathione synthase: gshB.
- H. pylori KDO2-lipid IVA <=> Stearoyl-KDO2-lipid IVA. Octadecanoyl-[acyl-carrier protein] + H. pylori KDO2-lipid IVA <=> Stearoyl-KDO2-lipid IVA + Acyl-carrier protein (R12193, EC 2.3.1.-). Catalysed by Kdo2-lipid IVA lauroyltransferase/acyltransferase: LUX29_18870.
- Acyl-[acyl-carrier protein] <=> Acyl phosphate. Acyl-[acyl-carrier protein] + Orthophosphate <=> Acyl phosphate + Acyl-carrier protein (R12240, EC 2.3.1.274). Catalysed by phosphate acyltransferase: plsX (LUX29_11725).
- Acyl-[acyl-carrier protein] + Malonyl-[acyl-carrier protein] <=> 3-Oxoacyl-[acyl-carrier protein] + CO2 + Acyl-carrier protein (R02768, EC 2.3.1.41). Catalysed by 3-oxoacyl-[acyl-carrier-protein] synthase I: fabB.

## Other genes on the map
- petA (LUX29_06910): ubiquinol-cytochrome c reductase iron-sulfur subunit [K00411; EC 7.1.1.8]
- LUX29_06915: cytochrome b N-terminal domain-containing protein [K00412]
- LUX29_06920: cytochrome c1 [K00413]
- cydX (LUX29_22225): cytochrome bd-I ubiquinol oxidase subunit X [K00424; EC 7.1.1.7]
- LUX29_09085: F0F1 ATP synthase subunit A [K02108]
- LUX29_09095: F0F1 ATP synthase subunit B [K02109]
- LUX29_09100: ATP F0F1 synthase subunit B [K02109]
- LUX29_09090: F0F1 ATP synthase subunit C [K02110]
- atpA (LUX29_05475): F-type H+/Na+-transporting ATPase subunit alpha [K02111; EC 7.1.2.2, 7.2.2.1]
- atpD (LUX29_05485): F-type H+/Na+-transporting ATPase subunit beta [K02112; EC 7.1.2.2, 7.2.2.1]
- ctaD (LUX29_09335): cytochrome c oxidase subunit I [K02274; EC 7.1.1.9]
- cyoC (LUX29_09840): cytochrome o ubiquinol oxidase subunit III [K02299]
- cyoD (LUX29_09835): cytochrome o ubiquinol oxidase subunit IV [K02300]
- LUX29_09450: O-antigen ligase family protein [K02847; EC 2.4.99.26]
- LUX29_06890: penicillin-binding protein 2 [K03587; EC 3.4.16.4]
- LUX29_10530: penicillin-binding protein 2 [K03587; EC 3.4.16.4]
- LUX29_22125: penicillin-binding protein 2 [K03587; EC 3.4.16.4]
- mtgA (LUX29_20780): monofunctional biosynthetic peptidoglycan transglycosylase [K03814; EC 2.4.99.28]
- LUX29_02150: penicillin-binding protein 1A [K05366; EC 2.4.99.28, 3.4.16.4]
- LUX29_15350: penicillin-binding protein 1A [K05366; EC 2.4.99.28, 3.4.16.4]
- LUX29_17890: PBP1A family penicillin-binding protein [K05366; EC 2.4.99.28, 3.4.16.4]
- pbpC (LUX29_17110): penicillin-binding protein 1C [K05367; EC 2.4.99.28]
- LUX29_13050: D-alanyl-D-alanine carboxypeptidase [K07258; EC 3.4.16.4]
- LUX29_15080: SPOR domain-containing protein [K07258; EC 3.4.16.4]
- LUX29_08300: cytochrome c family protein [K08738]
- LUX29_08630: cytochrome c family protein [K08738]
- ctaD (LUX29_03475): cytochrome c oxidase subunit I+III [K15408; EC 7.1.1.9]
- ctaD (LUX29_10230): cytochrome c oxidase subunit I+III [K15408; EC 7.1.1.9]
- moxJ (LUX29_19315): mxaJ protein [K16254]
- moxG (LUX29_19320): cytochrome c-L [K16255]
- LUX29_19350: hypothetical protein [K16258]

## Modules complete in this genome
- Valine/isoleucine biosynthesis, pyruvate => valine / 2-oxobutanoate => isoleucine (M00019)
- Cysteine biosynthesis, serine => cysteine (M00021)
- Shikimate pathway, phosphoenolpyruvate + erythrose-4P => chorismate (M00022)
- Tryptophan biosynthesis, chorismate => tryptophan (M00023)
- Histidine biosynthesis, PRPP => histidine (M00026)
- Pyrimidine degradation, uracil => beta-alanine, thymine => 3-aminoisobutanoate (M00046)
- De novo purine biosynthesis, PRPP + glutamine => IMP (M00048)
- Adenine ribonucleotide biosynthesis, IMP => ADP,ATP (M00049)
- Guanine ribonucleotide biosynthesis, IMP => GDP,GTP (M00050)
- beta-Oxidation, acyl-CoA synthesis (M00086)
- Histidine degradation, histidine => N-formiminoglutamate => glutamate (M00045)
- NADH:quinone oxidoreductase, prokaryotes (M00144)
- Citrate cycle, first carbon oxidation, oxaloacetate => 2-oxoglutarate (M00010)
- Glyoxylate cycle (M00012)
- Glycolysis, core module involving three-carbon compounds (M00002)
- Gluconeogenesis, oxaloacetate => fructose-6P (M00003)
- Pentose phosphate pathway (Pentose phosphate cycle) (M00004)
- Pentose phosphate pathway, oxidative phase, glucose-6P => ribulose-5P (M00006)
- Pentose phosphate pathway, non-oxidative phase, fructose-6P => ribose-5P (M00007)
- Entner-Doudoroff pathway, glucose-6P => glyceraldehyde-3P + pyruvate (M00008)
- Proline biosynthesis, glutamate => proline (M00015)
- Coenzyme A biosynthesis, pantothenate => CoA (M00120)
- Lycopene biosynthesis, geranylgeranyl-PP => lycopene (M00097)
- Propanoyl-CoA metabolism, propanoyl-CoA => succinyl-CoA (M00741)
- Cytochrome bc1 complex respiratory unit (M00151)
- Cytochrome c oxidase, prokaryotes (M00155)
- UDP-Glc biosynthesis, Glc => UDP-Glc (M00549)
- Cytochrome o ubiquinol oxidase (M00417)
- Trehalose biosynthesis, D-glucose-1P => trehalose (M00565)
- Isoleucine biosynthesis, threonine => 2-oxobutanoate => isoleucine (M00570)
- F-type ATPase, prokaryotes and chloroplasts (M00157)
- Phosphate acetyltransferase-acetate kinase pathway, acetyl-CoA => acetate (M00579)
- Fatty acid biosynthesis, elongation (M00083)
- Phosphatidylcholine (PC) biosynthesis, PE => PC (M00091)
- Phosphatidylethanolamine (PE) biosynthesis, PA => PS => PE (M00093)
- CAM (Crassulacean acid metabolism), light (M00169)
- Glycogen degradation, glycogen => glucose-6P (M00855)
- dTDP-L-Rha biosynthesis, Glc-1P => dTDP-L-Rha (M00793)
- Glycogen biosynthesis, glucose-1P => glycogen/starch (M00854)
- Lipoic acid biosynthesis, plants and bacteria, octanoyl-ACP => dihydrolipoyl-E2/H (M00881)
- Pyrimidine deoxyribonucleotide biosynthesis, UDP => dTTP (M00938)
- Betaine degradation, bacteria, betaine => pyruvate (M00975)
- Guanine ribonucleotide degradation, GMP => Urate (M00959)
- UDP-GlcNAc biosynthesis, prokaryotes, Fru-6P => UDP-GlcNAc (M00909)
- Adenine ribonucleotide degradation, AMP => Urate (M00958)
- Ectoine degradation, ectoine => aspartate (M00919)
- UDP-MurNAc biosynthesis, Fru-6P => UDP-MurNAc (M00995)
- PreQ1 biosynthesis, GTP => 7-Aminomethyl-7-deazaguanine (M00988)
- UDP-GlcA/GalA biosynthesis, UDP-Glc => UDP-GlcA => UDP-GalA (M00999)
- Zeaxanthin biosynthesis, lycopene => beta-carotene => zeaxanthin (M01045)
- GDP-D-Rha biosynthesis, GDP-Man => GDP-D-Rha (M01018)

## Related pathways
- Glycolysis / Gluconeogenesis; Citrate cycle (TCA cycle); Pentose phosphate pathway; Pentose and glucuronate interconversions; Fructose and mannose metabolism; Galactose metabolism; Ascorbate and aldarate metabolism; Fatty acid biosynthesis; Fatty acid degradation; Ubiquinone and other terpenoid-quinone biosynthesis; Oxidative phosphorylation; Arginine biosynthesis; Purine metabolism; Pyrimidine metabolism; Alanine, aspartate and glutamate metabolism; Glycine, serine and threonine metabolism; Monobactam biosynthesis; Cysteine and methionine metabolism; Valine, leucine and isoleucine degradation; Valine, leucine and isoleucine biosynthesis; Lysine biosynthesis; Lysine degradation; Arginine and proline metabolism; Carbapenem biosynthesis; Histidine metabolism; Tyrosine metabolism; Phenylalanine metabolism; Chlorocyclohexane and chlorobenzene degradation; Benzoate degradation; Furfural degradation; Tryptophan metabolism; Phenylalanine, tyrosine and tryptophan biosynthesis; Novobiocin biosynthesis; beta-Alanine metabolism; Taurine and hypotaurine metabolism; Selenocompound metabolism; Cyanoamino acid metabolism; D-Amino acid metabolism; Glutathione metabolism; Starch and sucrose metabolism; Amino sugar and nucleotide sugar metabolism; Streptomycin biosynthesis; Polyketide sugar unit biosynthesis; Acarbose and validamycin biosynthesis; Lipopolysaccharide biosynthesis; O-Antigen nucleotide sugar biosynthesis; Exopolysaccharide biosynthesis; Peptidoglycan biosynthesis; Teichoic acid biosynthesis; Glycerolipid metabolism; Inositol phosphate metabolism; Glycerophospholipid metabolism; Pyruvate metabolism; Xylene degradation; Chloroalkane and chloroalkene degradation; Naphthalene degradation; Glyoxylate and dicarboxylate metabolism; Nitrotoluene degradation; Propanoate metabolism; Styrene degradation; Butanoate metabolism; C5-Branched dibasic acid metabolism; One carbon pool by folate; Methane metabolism; Carbon fixation in photosynthetic organisms; Thiamine metabolism; Riboflavin metabolism; Vitamin B6 metabolism; Nicotinate and nicotinamide metabolism; Pantothenate and CoA biosynthesis; Biotin metabolism; Lipoic acid metabolism; Folate biosynthesis; Atrazine degradation; Porphyrin metabolism; Terpenoid backbone biosynthesis; Limonene degradation; Carotenoid biosynthesis; Pinene, camphor and geraniol degradation; Nitrogen metabolism; Sulfur metabolism; Caprolactam degradation; Biosynthesis of various plant secondary metabolites; Biosynthesis of unsaturated fatty acids
